EMBL GEMs Enterococcus phoeniculicola ATCC BAA 412: Citric Acid Cycle
Organism: Enterococcus phoeniculicola ATCC BAA 412
7 reactions and 7 genes.
The model file names no subsystems; reactions are grouped by the subsystem or pathway that their identifiers have in BiGG, VMH, KEGG or MetaCyc, so a group may be only a fragment of its pathway.

reaction | equation | compartment | EC | gene rule | PMID
Oxoglutarate dehydrogenase (dihydrolipoamide S-succinyltransferase) | CoA + S Succinyldihydrolipoamide -> Succinyl-CoA + Dihydrolipoamide | cytosol | 2.3.1.61 | - | -
Succinyl-CoA synthetase (ADP-forming) | ATP + CoA + Succinate <-> ADP + Phosphate + Succinyl-CoA | cytosol | 6.2.1.5 | - | -
Fumarase | Fumarate + H2O <-> L-Malate | cytosol | 4.2.1.2 | WP_010768328.1 | -
Aconitase | Citrate <-> Isocitrate | cytosol | 4.2.1.3 | WP_010766933.1 | -
Isocitrate dehydrogenase (NADP) | Isocitrate + NADP+ <-> 2-Oxoglutarate + CO2 + NADPH | cytosol | 1.1.1.42 | WP_010766934.1 | -
Citrate lyase | Citrate -> Acetate + Oxaloacetate | cytosol | 4.1.3.6 | WP_010768906.1 and WP_010768907.1 and WP_010768908.1 | -
Citrate synthase | Acetyl-CoA + H2O + Oxaloacetate -> Citrate + CoA + H+ | cytosol | 2.3.3.3 | WP_010767924.1 | -

Genes: WP_010766933.1, WP_010768906.1, WP_010768907.1, WP_010768908.1, WP_010767924.1, WP_010768328.1, WP_010766934.1